Histidine metabolism in Acinetobacter baumannii NIPH 290
Subsystem of AGORA2 Acinetobacter baumannii NIPH 290, a genome-scale metabolic model of Acinetobacter baumannii NIPH 290, version 2.01. It holds 17 reactions and 22 genes.

1. ATP phosphoribosyltransferase, EC 2.4.2.17
   ATP + 5-Phospho-alpha-D-ribose 1-diphosphate → Diphosphate + 1-(5-Phosphoribosyl)-ATP  (cytosol)
   Genes: 1217631.3.2513_2.peg or 1217631.3.3081_1.peg

2. phosphoribosyl-ATP pyrophosphatase, EC 3.6.1.31
   H2O + 1-(5-Phosphoribosyl)-ATP → H+ + Diphosphate + 1-(5-Phosphoribosyl)-AMP  (cytosol)
   Genes: 1217631.3.3369_5_4.peg

3. phosphoribosyl-AMP cyclohydrolase, EC 3.5.4.19
   H2O + 1-(5-Phosphoribosyl)-AMP → 1-(5-Phosphoribosyl)-5-[(5-phosphoribosylamino)methylideneamino]imidazole-4-carboxamide  (cytosol)
   Genes: 1217631.3.3369_5_4.peg

4. 1-(5-phosphoribosyl)-5-[(5-phosphoribosylamino)methylideneamino)imidazole-4-carboxamide isomerase, EC 5.3.1.16
   1-(5-Phosphoribosyl)-5-[(5-phosphoribosylamino)methylideneamino]imidazole-4-carboxamide ⇌ 5-[(5-phospho-1-deoxyribulos-1-ylamino)methylideneamino]-1-(5-phosphoribosyl)imidazole-4-carboxamide  (cytosol)
   Genes: 1217631.3.245_6.peg

5. Imidazole-glycerol-3-phosphate synthase, EC 2.4.2.-
   L-glutamine + 5-[(5-phospho-1-deoxyribulos-1-ylamino)methylideneamino]-1-(5-phosphoribosyl)imidazole-4-carboxamide → 5-Amino-1-(5-Phospho-D-ribosyl)imidazole-4-carboxamide + D-erythro-1-(Imidazol-4-yl)glycerol 3-phosphate + L-glutamate + H+  (cytosol)
   Genes: 1217631.3.248_7.peg

6. imidazoleglycerol-phosphate dehydratase, EC 4.2.1.19
   D-erythro-1-(Imidazol-4-yl)glycerol 3-phosphate → H2O + 3-(Imidazol-4-yl)-2-oxopropyl phosphate  (cytosol)
   Genes: 1217631.3.249_8.peg

7. Histidinol-phosphate aminotransferase (EC 2.6.1.9)
   2-Oxoglutarate + L-Histidinol phosphate ⇌ L-glutamate + 3-(Imidazol-4-yl)-2-oxopropyl phosphate  (cytosol)
   Genes: 1217631.3.3079_9.peg

8. histidinol-phosphatase, EC 3.1.3.15
   H2O + L-Histidinol phosphate → L-Histidinol + phosphate  (cytosol)

9. histidinol dehydrogenase, EC 1.1.1.23
   H2O + L-Histidinol + 2 NAD+ → 3 H+ + L-histidine + 2 NADH  (cytosol)
   Genes: 1217631.3.3080_15.peg

10. Histidase, EC 4.3.1.3
   L-histidine → Ammonium + Urocanate  (cytosol)
   Genes: F914_RS05625

11. Urocanase, EC 4.2.1.49
   H2O + Urocanate → 4-Imidazolone-5-propanoate  (cytosol)
   Genes: F914_RS05620

12. Imidazolonepropionase, EC 3.5.2.7
   4-Imidazolone-5-propanoate + H2O → N-Formimidoyl-L-glutamate + H+  (cytosol)
   Genes: F914_RS05635

13. formimidoylglutamase, EC 3.5.3.8
   N-Formimidoyl-L-glutamate + H2O + H+ → Formamide + L-glutamate  (cytosol)
   Genes: F914_RS05640

14. L-histidinol:NAD+ oxidoreductase
   L-Histidinol + NAD+ ⇌ H+ + L-Histidinal + NADH  (cytosol)
   Genes: F914_RS20370

15. L-histidinal:NAD+ oxidoreductase
   H2O + L-Histidinal + NAD+ → 2 H+ + L-histidine + NADH  (cytosol)
   Genes: F914_RS20370

16. Imidazole Acetaldeyde Dehydrogenase, EC 1.2.1.3
   H2O + imidazole-4-acetaldehyde + NAD+ → 2 H+ + imidazol-4-ylacetate + NADH  (cytosol)
   Genes: F914_RS10805 or F914_RS16965 or F914_RS13015 or F914_RS21270 or F914_RS10610 or F914_RS18525 or F914_RS17800

17. iad[c] amidohydrolase, EC 3.5.1.4
   H2O + Indole-3-acetamide → indole-3-acetate + Ammonium  (cytosol)
   Genes: F914_RS14570 or F914_RS11440